Styrene degradation - Vreelandella venusta Y2
KEGG pathway hhh00643
Organism: Vreelandella venusta Y2 (Prokaryotes > Bacteria > other Gammaproteobacteria > Vreelandella)
Genes are placed on KEGG's reference pathway by orthology. The organism may not use every step.
Only part of this genome's gene assignments is listed here.
Class: Metabolism > Xenobiotics biodegradation and metabolism

Reactions
  Acrylic acid => Propenoyl-CoA. Acetyl-CoA + Acrylic acid <=> Acetate + Propenoyl-CoA (R05509, EC 2.8.3.12). Catalysed by glutaconate CoA-transferase, subunit A: CLM76_07170; glutaconate CoA-transferase, subunit B: CLM76_07175.
  Acrylamide => Acrylic acid. Acrylic acid + Ammonia <=> Acrylamide + H2O (R05551, EC 3.5.1.4). Catalysed by amidase: CLM76_06870, CLM76_12060, CLM76_17490.
  2-Phenylacetamide => Phenylacetic acid. 2-Phenylacetamide + H2O <=> Phenylacetic acid + Ammonia (R02540, EC 3.5.1.4). Catalysed by amidase: CLM76_06870, CLM76_12060, CLM76_17490.
